Reactions with no subsystem in Prevotella melaninogenica
Subsystem of 28132.5 (emmamglass/Bacterial_Pathogens_GENRE_Database), a genome-scale metabolic model of Prevotella melaninogenica. It holds 113 reactions and 120 genes.
Identifiers like lagg:B0E33_10030 are KEGG genes, often of other species, which seem to stand in for this genome's matching genes.

reaction | equation | compartment | EC | gene rule | PMID
rxn06522_c: Monocarboxylic acid amide amidohydrolase | Monocarboxylic acid amide + H2O ⇌ Carboxylic acid + NH3 | cytosol | 3.5.1.4 | lagg:B0E33_10030 | -
rxn03264_c: Atp:L-Selenomethione S-Adenosyltransferase | Selenomethionine + H2O + ATP ⇌ Se-Adenosylselenomethionine + Phosphate + PPi + H+ | cytosol | 2.5.1.6 | pmz:HMPREF0659_A6331 | -
rxn15882_c: ATP:N-acetyl-D-glucosamine 1-phosphotransferase | N-Acetyl-beta-D-glucosamine + ATP ⇌ 2-acetamido-2-deoxy-1-O-phosphonato-alpha-D-glucopyranose + ADP + H+ | cytosol | 2.7.1.162 | neo:CYG48_15155 or pmz:HMPREF0659_A5818 | -
rxn15880_c: ATP:N-acetyl-D-hexosamine 1-phosphotransferase | N-Acetyl-D-hexosamine + ATP ⇌ 2-acetamido-2-deoxy-1-O-phosphonato-alpha-D-glucopyranose + ADP + H+ | cytosol | 2.7.1.162 | arca:HC352_08700 | -
rxn02875_c: N-Acetylmuramoyl-Ala amidohydrolase | N-Acetylmuramoyl-Ala + H2O ⇌ N-Acetyl-D-muramoate + L-Alanine | cytosol | 3.5.1.28 | ssr:SALIVB_1124 or pmz:HMPREF0659_A7407 or lys:LBYS11_15145 or agd:FRZ59_04470 or aso:SFBmNL_00249 or btn:BTF1_32901 or afla:FHG64_01435 | -
rxn05296_c: Protein synthesis (B. subtilis) | 0.4928 L-Glutamate + 0.7723 Glycine + 0.5051 L-Alanine + 0.6114 L-Lysine + 0.2801 L-Aspartate + 0.3653 L-Arginine + 0.4928 L-Glutamine + 0.4091 L-Serine + 0.2145 L-Methionine + 0.1028 L-Tryptophan + 0.3329 L-Phenylalanine + 0.2097 L-Tyrosine + 0.1073 L-Cysteine + 0.6555 L-Leucine + 0.1546 L-Histidine + 0.3041 L-Proline + 0.2801 L-Asparagine + 0.5807 L-Valine + 0.3526 L-Threonine + 0.5107 L-Isoleucine ⇌ Protein | cytosol | - | - | -
rxn06646_c: Ubiquitin Thiolesterase Otubain-Like Protein | N6,N6,N6-Trimethyl-L-lysine + Protein ⇌ Protein N6,N6,N6-trimethyl-L-lysine + H2O | cytosol | 3.4.-.- | - | -
rxn05787_c: rxn05787 | Protein ⇌ L-Glutamyl-tRNA-Glu | cytosol | - | - | -
rxn31475_c: L Glutamate Trna Glu Ligase Amp Forming | 33 ATP + 26 L-Glutamate + 12 tRNA-Glu ⇌ 22 PPi + 43 AMP + 39 H+ + 6 L-Glutamyl-tRNA-Glu | cytosol | - | - | -
protein_rxn: Protein biosynthesis | 0.5 L-Alanine + 0.25 L-Arginine + 0.5 L-Asparagine + 0.5 L-Aspartate + 0.05 L-Cysteine + 0.25 L-Glutamine + 0.5 L-Glutamate + 0.5 Glycine + 0.05 L-Histidine + 0.5 L-Isoleucine + 0.5 L-Leucine + 0.5 L-Lysine + 0.25 L-Methionine + 0.5 L-Phenylalanine + 0.25 L-Proline + 0.5 L-Serine + 0.5 L-Threonine + 0.05 L-Tryptophan + 0.25 L-Tyrosine + 0.5 L-Valine + H2O + 20 ATP → Protein biosynthesis + 20 ADP + 20 Phosphate | cytosol | - | - | -
biomass_GmNeg: Biomass Reaction | 0.4 Protein biosynthesis + 0.15 RNA transcription + 0.05 DNA replication + 0.05 Lipid + 0.2 Cofactor Pool + 20 H2O + 20 ATP → Biomass + 20 ADP + 20 Phosphate | cytosol | - | - | -
rxn35484_c: Selenocysteine reductase | Pyridoxine phosphate + Selenocysteine ⇌ Pyridoxal phosphate + L-Alanine + H+ + Selenide | cytosol | - | - | -
rxn31312_c: 2-oxoglutarate synthase | Succinyl-CoA + CO2 + H+ + Reducedferredoxin ⇌ CoA + 2-Oxoglutarate + Oxidizedferredoxin | cytosol | 1.2.7.3 | pmz:HMPREF0659_A5966 or pje:CRM71_08050 or pmz:HMPREF0659_A5965 or pje:CRM71_05375 or pmz:HMPREF0659_A6380 or pmz:HMPREF0659_A5964 | -
rxn35454_c: (FeFe)-hydrogenase | 2 H+ + 2 Reducedferredoxin ⇌ H2 + 2 Oxidizedferredoxin | cytosol | 1.12.7.2, 1.12.99.- | atm:ANT_22050 or mfo:Metfor_0144 | -
rxn41598_c | 12 Reduced-ferredoxins + 40 H2O + 40 ATP + N2 ⇌ 12 Oxidized-ferredoxins + 40 ADP + 40 Phosphate + 2 NH3 + 26 H+ + 3 H2 | cytosol | 1.18.6.2 | - | -
rxn32605_c: dTDPglucose 4-epimerase | dTDPglucose ⇌ dTDP-galactose | cytosol | 5.1.3.2 | pmz:HMPREF0659_A6741 or mtu:Rv0806c or rub:GBA63_06950 or bvs:BARVI_07710 | -
rxn31706_c: R05511_c | cis-2-Chlorodienelactone + H2O → 2-Chloromaleylacetate + ADP | cytosol | 3.1.1.45 | thc:TCCBUS3UF1_17280 | -
rxn11663_c: 4-(phosphonooxy)threonine:NAD oxidoreductase | NAD + 4-(Phosphonooxy)-threonine → NADH + CO2 + 3-Amino-2-oxopropyl phosphate | cytosol | 1.1.1.262 | pmz:HMPREF0659_A5946 or rhj:HZY79_12550 | -
rxn06485_c: tRNA-guanine:queuine tRNA-ribosyltransferase | Base Q + tRNA guanine ⇌ tRNA queuine + Guanine | cytosol | 2.4.2.29 | psf:PSE_3210 or pje:CRM71_04480 | -
rxn33241_c: O3-Acetyl-L-serine acetate-lyase (adding hydrogen sulfide) | H2S2O3 + O-Acetyl-L-serine + trdrd ⇌ Acetate + Sulfite + L-Cysteine + H+ + trdox | cytosol | 2.5.1.47, 2.5.1.49 | pmz:HMPREF0659_A6353 or pmz:HMPREF0659_A5993 or pmz:HMPREF0659_A6111 or pfla:Pflav_073950 | -
rxn31408_c: Hydrogen Sulfide Nadp Oxidoreductase | 3 H2O + NADP + H2S ⇌ NADPH + 5 H+ + Sulfite | cytosol | - | acum:C9E88_007845 or din:Selin_1921 or sse:Ssed_3767 or rpc:RPC_0660 or asu:Asuc_1687 | -
rxn05903_c: Amp,Sulfite:Acceptor Oxidoreductase (Adenosine-5'-Phosphosulfate-Forming) | AMP + Sulfite + A ⇌ APS + AH2 | cytosol | 1.8.99.2 | ddl:Desdi_1497 | -
rxn14208_c: tRNA uridine 5-carboxymethylaminomethyl modification | Glycine + 5-Formyltetrahydrofolate + AH2 + tRNA containing s2U ⇌ Tetrahydrofolate + A + tRNA containing cnm5s2U + H2O | cytosol | - | phy:AJ81_04495 or fse:DI487_00685 or pmz:HMPREF0659_A6647 or tnp:Tnap_0897 or pmz:HMPREF0659_A5043 or fau:Fraau_3286 or lgo:JCM16774_2279 | -
rxn16576_c: 4,4'-diaponeurosporen-4-al,AH2:oxygen 4-oxidoreductase | (2E,4E,6E,8E,10E,12E,14E,16E,18E)-2,6,10,15,19,23-hexamethyltetracosa-2,4,6,8,10,12,14,16,18,22-decaenal + O2 + AH2 ⇌ 4,4'-Diaponeurosporenic acid + H2O + A | cytosol | 1.14.99.44 | sure:SporoP32a_09250 | -
rxn16575_c: 4,4'-diaponeurosporene,AH2:oxygen 4-oxidoreductase | 4,4'-Diaponeurosporene + 2 O2 + 2 AH2 ⇌ (2E,4E,6E,8E,10E,12E,14E,16E,18E)-2,6,10,15,19,23-hexamethyltetracosa-2,4,6,8,10,12,14,16,18,22-decaenal + 3 H2O + 2 A | cytosol | 1.14.99.44 | sure:SporoP32a_09250 | -
rxn31413_c: Butanoyl Coa Acceptor 2 3 Oxidoreductase | Butyryl-CoA + A ⇌ Crotonyl-CoA + AH2 | cytosol | 1.3.8.1 | ctc:CTC_01387 | -
rxn13428_c: biotin-synthase--ala-L-producing | 2 S-Adenosyl-L-methionine + L-Cysteine + Dethiobiotin → L-Alanine + 2 L-Methionine + BIOT + 2 Deoxyadenosine | cytosol | - | - | -
rxn31529_c: Octanoyl [Acp] Sulfur Sulfurtransferase | 2 S + S-Adenosyl-L-methionine + Octanoyl-ACP ⇌ 5'-Deoxyadenosine + Lipoyl-ACP + L-Methionine + H+ | cytosol | - | pmz:HMPREF0659_A6168 | -
rxn31528_c: Protein N6 Octanoyl Lysine Sulfur Sulfurtransferase | Protein N6-(octanoyl)lysine + S-Adenosyl-L-methionine + 2 S ⇌ Protein N6-(lipoyl)lysine + L-Methionine + H+ + 5'-Deoxyadenosine | cytosol | - | pmz:HMPREF0659_A6168 | -
rxn45088_c | L-Methionine + H+ → S-Adenosyl-L-methionine + Homocysteine | cytosol | 2.1.1.10 | - | -
rxn07214_c: S-adenosyl-L-methionine:rRNA (guanine-N2-)-methyltransferase | rRNA + S-Adenosyl-L-methionine ⇌ rRNA containing N2-methylguanine + S-Adenosyl-homocysteine | cytosol | 2.1.1.171, 2.1.1.172, 2.1.1.173 | pcx:LPB68_14765 or pmz:HMPREF0659_A6089 or bdc:DOE51_04470 or dko:I596_1425 or dsf:UWK_00711 | -
rxn11548_c: S-Adenosyl-L-methionine:tRNA (guanine-N1-)-methyltransferase | S-Adenosyl-L-methionine + tRNA guanine ⇌ tRNA containing N1-methylguanine + S-Adenosyl-homocysteine + H+ | cytosol | - | pmz:HMPREF0659_A5537 | -
rxn44141_c | S-Adenosyl-homocysteine + H+ → S-Adenosyl-L-methionine + GSH | cytosol | - | - | -
cofactor_rxn: Cofactor Pool | 0.005 Na+ + 0.005 Ca2+ + 0.005 K+ + 0.005 BIOT + 0.005 PAN + 0.005 Pyridoxol + 0.005 Folate + 0.005 Nicotinamide + 0.005 ABEE + 0.005 Riboflavin + 0.005 Thiamin + 0.005 Co2+ + 0.005 Mn2+ + 0.005 Mg + 0.005 Fe2+ + 0.005 Cl- + 0.005 Acetyl-CoA + 0.0005 CoA + 0.0005 FAD + 0.005 NAD + 0.005 NADH + 0.005 NADP + 0.005 NADPH + 0.005 ATP + 0.005 ADP + 0.5 Phosphate + 0.005 PPi + 0.005 GTP + 0.005 GDP → Cofactor Pool | cytosol | - | - | -
rxn32810_c: 3'(2'),5'-BISPHOSPHATE-NUCLEOTIDASE-RXN | Adenosine 3-5-bisphosphate + H2O → Phosphate + AMP | cytosol | 3.1.3.7 | pmz:HMPREF0659_A5865 or kst:KSMBR1_2007 or dal:Dalk_2742 | -
rxn16485_c: UDP-glucose:ditrans,octacis-undecaprenyl-phosphate glucose phosphotransferase | (2Z,6Z,10Z,14Z,18Z,22Z,26Z,30Z,34E,38E)-3,7,11,15,19,23,27,31,35,39,43-undecamethyltetratetraconta-2,6,10,14,18,22,26,30,34,38,42-undecaen-1-yl phosphate + UDP-glucose ⇌ alpha-D-Glucopyranosyl-diphospho-ditrans,octacis-undecaprenol + UMP | cytosol | 2.7.8.31 | agv:OJF2_64560 or hni:W911_04430 | -
rxn05263_c: Minor Teichoic Acid Synthesis (N=30) | 30 H2O + 30 UDP-glucose + 30 UDP-N-acetyl-D-galactosamine ⇌ tcam + 30 UDP + 60 H+ + 30 UMP | cytosol | - | - | -
rxn10197_c: TECA4S | H2O + 30 UDP-glucose + 30 UDP-N-acetyl-D-galactosamine ⇌ 30 UDP + 30 H+ + 30 UMP + tcam | cytosol | - | - | -
rxn26310_c: Pled | 2 GTP ⇌ cdiGMP + 2 PPi + 2 H+ | cytosol | 2.7.7.65 | tam:Theam_0166 or tjr:TherJR_1765 or gsb:GSUB_10625 or cpaf:C6V80_04745 | -
rxn26073_c: Phosphodiesterase (Misleading) | H2O + cdiGMP ⇌ 5'-Phosphoguanylyl(3'->5')guanosine + H+ | cytosol | 3.1.4.52 | vcl:VCLMA_A1440 | -
rxn31394_c: Udp Glucose Nad 6 Oxidoreductase | H2O + NAD + UDP-glucose → UDPglucuronate + NADH + 4 H+ | cytosol | - | pmz:HMPREF0659_A5525 | -
rxn07241_c: Alpha-D-Glucuronate:N-Acetyl-Beta-D-Galactosaminyl-(1->4)-Beta-D-Glucuronosyl-Proteoglycan 3-Beta-Glucuronosyltransferase | N-Acetyl-beta-D-galactosaminyl-(1->4)-beta-D- glucuronosylproteoglycan + UDPglucuronate ⇌ beta-D-Glucuronosyl-(1->3)-N-acetyl-beta-D-galactosaminyl-(1->4)- beta-D-glucuronosylproteoglycan + UDP | cytosol | 2.4.1.226 | this:HZT40_01845 | -
rxn31708_c: CTP: 2-C-Methyl-D-erythritol 4-phosphate cytidylyltransferase | 4--cytidine5-diphospho-2-C-methyl-D-erythritol + PPi → 2-C-methyl-D-erythritol4-phosphate + ADP + CTP | cytosol | 2.7.7.60 | pfus:ADJ77_05655 | -
rxn16219_c: CTP,CTP,ATP:tRNA cytidylyl,cytidylyl,adenylyltransferase | tRNA precursor + ATP + 2 CTP ⇌ tRNA with a 3' CCA end + 3 PPi | cytosol | 2.7.7.72 | gfo:GFO_2283 | -
rxn16223_c: ATP:tRNA adenylyltransferase | tRNA with a 3' CC + ATP ⇌ PPi + H+ + tRNA with a 3' CCA end | cytosol | 2.7.7.72 | gfo:GFO_2283 | -
rxn16220_c: CTP:tRNA cytidylyltransferase | CTP + tRNA precursor ⇌ tRNA with a 3' cytidine + PPi | cytosol | 2.7.7.72 | gfo:GFO_2283 | -
rxn16221_c: CTP:tRNA cytidylyltransferase | CTP + tRNA with a 3' cytidine ⇌ tRNA with a 3' CC + PPi + H+ | cytosol | 2.7.7.72 | gfo:GFO_2283 | -
rna_rxn: RNA transcription | 0.5 CTP + 0.5 UTP + 2 ATP + 0.5 GTP + H2O → RNA transcription + 2 ADP + 2 Phosphate + PPi | cytosol | - | - | -
rxn31437_c: Nicotinate Nucleotide Pyrophosphate Phosphoribosyltransferase Carboxylating | H+ + 5 PRPP + 3 Quinolinate → 13 CO + 6 PPi + 3 Nicotinate ribonucleotide | cytosol | - | pmz:HMPREF0659_A6948 | -
rxn31730_c: L-serine:tRNASec ligase (AMP-forming) | tRNA(Sec) + ATP + L-Serine ⇌ L-Seryl-tRNA(Sec) + 2 ADP + PPi + AMP | cytosol | 6.1.1.11 | pmz:HMPREF0659_A6961 | -
rxn38078_c: Dihydrolipoamide Dehydrogenase | Dihydrolipoamide + NAD ⇌ NADH + H+ + Lipoamide | cytosol | 1.8.1.4 | pmz:HMPREF0659_A6708 | -
rxn30541_c: 3-Methyl-2-Oxobutanoate:Lipoamide Oxidoreductase(Decarboxylating And Acceptor-2-Methylpropanoylating) | 3-Methyl-2-oxobutanoate + H+ + Lipoamide → S-(2-Methylpropionyl)-dihydrolipoamide + CO2 | cytosol | 1.2.4.4 | stq:Spith_2022 | -
rxn31250_c: 2-oxoisovalerate dehydrogenase, putative / 3-methyl-2-oxobutanoate dehydrogenase, putative / branched-chain alpha-keto acid dehydrogenase E1 alpha subunit, putative | 2-Oxo-3-methylvalerate + H+ + Lipoamide ⇌ S-(2-Methylbutanoyl)-dihydrolipoamide + CO2 | cytosol | 1.2.4.4 | stq:Spith_2022 | -
rxn06031_c: 4-Methyl-2-Oxopentanoate:[Dihydrolipoyllysine-Residue (2-Methylpropanoyl)Transferase] Lipoyllysine 2-Oxidoreductase (Decarboxylating, Acceptor-2-Methylpropanoylating) | 4MOP + Lipoamide ⇌ S-(3-Methylbutanoyl)-dihydrolipoamide-E + CO2 | cytosol | 1.2.4.4 | stq:Spith_2022 | -
rxn31314_c: Starch Synthase | ADPglucose ⇌ ADP + Amylose | cytosol | 2.4.1.21 | pmz:HMPREF0659_A6886 or mpy:Mpsy_0733 | -
rxn31229_c: 1,4-alpha-glucan branching enzyme / starch branching enzyme class II (SBE2-1) | 2 Amylose ⇌ Starch | cytosol | 2.4.1.18 | pmz:HMPREF0659_A6687 | -
rxn34305_c: [matodextrin has been excluded, C unbalanced]beta-amylase (BMY1) / 1,4-alpha-D-glucan maltohydrolase | H2O + Starch ⇌ Maltose | cytosol | 3.2.1.2 | pje:CRM71_00720 or gct:GC56T3_2854 or pje:CRM71_05000 | -
rxn31228_c: Alpha-Amylase, Amy3, Putative / 1,4-Alpha-D-Glucan Glucanohydrolase, Putative | Starch ⇌ Dextrin | cytosol | 3.2.1.1 | pje:CRM71_00720 or gct:GC56T3_2854 or pje:CRM71_05000 | -
rxn34303_c: Isomaltase | 2 H2O + Dextrin ⇌ 2 ALPHA-D-GLUCOSE | cytosol | 3.2.1.10 | pmz:HMPREF0659_A5100 | -
rxn16788_c: 4-O-beta-D-mannopyranosyl-D-glucopyranose:phosphate alpha-D-mannosyltransferase | ALPHA-D-GLUCOSE + D-Mannose1-phosphate → (Glc)1 (Man)1 + Phosphate | cytosol | 2.4.1.281 | tbe:Trebr_1915 | -
rxn34775_c: Melibiose Galactohydrolase (Glc-A) | H2O + Melibiose ⇌ Galactose + ALPHA-D-GLUCOSE | cytosol | - | bvs:BARVI_10620 or pmz:HMPREF0659_A6322 | -
rxn29965_c: B-Galactosidase | D-Glucose + Galactose → LACT + H2O | cytosol | 3.2.1.108, 3.2.1.23 | lrs:PX52LOC_03356 or pmz:HMPREF0659_A7183 or pmz:HMPREF0659_A7262 or alus:STSP2_02529 or poc:NCTC13071_02040 or pmz:HMPREF0659_A6982 or pmz:HMPREF0659_A6062 | -
rxn33894_c: ADP Glucose Pyrophosphorylase | 50 ATP + 50 Glucose-1-phosphate ⇌ 50 ADP + 50 PPi + Starch | cytosol | 2.7.7.27 | - | -
rxn14132_c: [enzyme]-S-sulfanylcysteine:tRNA-uridine sulfurtransferase(ATP-hydrolysing) | tRNA uridine + C15812 + ATP ⇌ C15811 + tRNA containing s2U + PPi + AMP | cytosol | 2.8.1.4 | btho:Btheta7330_03208 | -
rxn16439_c: L-lysine:[tRNA(Ile2)]-cytidine34 ligase (AMP-forming) | [tRNA(Ile2)]-cytidine34 + L-Lysine + ATP ⇌ [tRNA(Ile2)]-lysidine34 + H2O + PPi + AMP | cytosol | 6.3.4.19 | pmz:HMPREF0659_A6955 | -
rxn01684_c: Purine-Nucleoside:Phosphate Ribosyltransferase | Purine + Ribose 1-phosphate → Nebularine + Phosphate | cytosol | 2.4.2.1 | pmz:HMPREF0659_A5845 | -
rxn15043_c: (Deoxyribonucleotide)n:5'-phospho-(deoxyribonucleotide)m ligase (AMP-forming, NMN-forming) | DNA 5'-phosphate + NAD ⇌ DNA + AMP + Nicotinamide ribonucleotide | cytosol | 6.5.1.2 | pje:CRM71_03185 or rmc:RMONA_03735 or rum:CK1_05510 | -
rxn15042_c: (Deoxyribonucleotide)n:5'-phospho-(deoxyribonucleotide)m ligase (AMP-forming) | DNA 5'-phosphate + ATP ⇌ PPi + AMP + DNA | cytosol | 6.5.1.1 | ppsy:AOC04_12150 | -
rxn28381_c: Histidinol dehydrogenase | H2O + 2 NAD + L-Histidinol ⇌ 2 NADH + 3 H+ + L-Histidine | cytosol | 1.1.1.23 | tpi:TREPR_3204 | -
rxn16520_c: UDP-N-acetyl-D-glucosamine:protein-O-beta-N-acetyl-D-glucosaminyl transferase | [Protein]-L-serine + UDP-N-acetylglucosamine ⇌ [Protein]-3-O-(N-acetyl-D-glucosaminyl)-L-serine + UDP | cytosol | 2.4.1.255 | mana:MAMMFC1_02625 | -
rxn06620_c: Dolichyl-Diphosphooligosaccharide:Protein-L-Asparagine Oligopolysaccharidotransferase | Protein asparagine + Oligosaccharide-PP-Dol ⇌ Glycoprotein with the oligosaccharide chain attached by N-glycosyl linkage to protein L-asparagine + Dolichyl diphosphate | cytosol | 2.4.1.119, 2.4.99.18 | nga:Ngar_c06000 or nev:NTE_03038 | -
rxn37889_c: 1.3.1.10-RXN | Acyl-[acyl-carrier protein] + NADP ⇌ trans-2,3-Dehydroacyl-[acyl-carrier protein] + NADPH + H+ | cytosol | 1.3.1.10, 1.3.1.104, 1.3.1.39 | pmz:HMPREF0659_A6253 | -
rxn33497_c: Fructokinase | ATP + D-Fructose ⇌ ADP + H+ + D-fructose-6-phosphate | cytosol | 2.7.1.1, 2.7.1.4 | pmz:HMPREF0659_A5128 or pfus:ADJ77_05985 | -
rxn31651_c: diphosphate:D-fructose-6-phosphate 1-phosphotransferase | D-fructose-6-phosphate + PPi → D-fructose-1,6-bisphosphate + ADP + Phosphate | cytosol | 2.7.1.90 | pmz:HMPREF0659_A6875 | -
rxn14402_c: acyl-ACP:1-acyl-sn-glycerol-3-phosphate 2-O-acyltransferase | 1-Acyl-sn-glycerol 3-phosphate + Acyl-[acyl-carrier protein] ⇌ 1,2-diacyl-sn-glycerol 3-phosphate + ACP | cytosol | 2.3.1.51 | pje:CRM71_05650 or hmr:Hipma_1303 | -
rxn31840_c: Cellulose Synthase (Udp-Forming) | UDP-glucose ⇌ UDP + Cellulose | cytosol | 2.4.1.12 | vam:C4F17_04940 | -
rxn15597_c: R06200 | 2 Cellulose + H2O ⇌ CELB | cytosol | 3.2.1.4, 3.2.1.91 | pru:PRU_2231 or alq:C7Y71_004010 or cpi:Cpin_4289 or coo:CCU_24920 | -
rxn06741_c: Udp-N-Acetyl-D-Galactosamine:D-Glucuronyl-N-Acetyl-1,3-Beta-D-Galactosaminylproteoglycan Beta-1,4-N-Acetylgalactosaminyltransferase | D-Glucuronyl-N-acetyl-1,3-beta-D-galactosaminylproteoglycan + UDP-N-acetyl-D-galactosamine ⇌ N-Acetyl-beta-D-galactosaminyl-1,4-beta-D-glucuronyl-N-acetyl-1,3- beta-D-galactosaminylproteoglycan + UDP | cytosol | 2.4.1.175 | this:HZT40_01845 | -
rxn32425_c: Cyanoglycoside glucohydrolase | Cyanoglycoside + H2O ⇌ Cyanohydrin + D-Glucose | cytosol | 3.2.1.21 | boa:Bovatus_01321 | -
rxn31476_c: R05617_c | 37 1-4-Dihydroxy-2-naphthoate + 14 Farnesylfarnesylgeraniol ⇌ 27 CO2 + 14 PPi + 135 H+ + 47 2dmmq7 | cytosol | - | pmz:HMPREF0659_A7120 | -
rxn29240_c: Trans-Rxn4Lz-6924.Cd | ⇌ ATP + ADP | cytosol | - | - | -
rxn05017_c: acyl-CoA:malonyl-CoA C-acyltransferase (decarboxylating, oxoacyl- | Dihydromonacolin L → 11 NADPH + S-Adenosyl-L-methionine + Acetyl-CoA + 10 H+ + 8 Malonyl-CoA | cytosol | 2.3.1.161 | - | -
rxn10104_c: Fatty acid oxidation (n-C16:0) | 7 NADH + PPi + AMP + 8 Acetyl-CoA + 8 H+ + 7 FADH2 → 7 H2O + ATP + 7 NAD + 8 CoA + 7 FAD + Palmitate | cytosol | - | - | -
rxn08820_c: Lysophospholipase L2 (2-acylglycerophosphotidate, n-C16:0) | 2-hexadecanoyl-sn-glycerol 3-phosphate + H2O ⇌ 2 H+ + Glycerol-3-phosphate + Palmitate | cytosol | 3.1.1.5 | - | -
rxn09109_c: Phosphatidylglycerol synthase (n-C14:0) | CDP-1,2-ditetradecanoylglycerol + Glycerol-3-phosphate ⇌ Phosphatidylglycerophosphate ditetradecanoyl + CMP | cytosol | 2.7.8.5 | - | -
lipid_rxn: Lipid composition | 0.005 Phosphatidylglycerol dioctadecanoyl + 0.005 Diglucosyl-1,2 dipalmitoylglycerol + 0.005 Diglucosyl-1,2 dimyristoylglycerol + 0.005 Monoglucosyl-1,2 dimyristoylglycerol + 0.005 Phosphatidylglycerophosphate ditetradecanoyl + 0.005 Phosphatidylglycerophosphate dihexadecanoyl + 0.005 Monoglucosyl-1,2 dipalmitoylglycerol → Lipid | cytosol | - | - | -
rxn09111_c: Phosphatidylglycerol synthase (n-C16:0) | CDP-1,2-dihexadecanoylglycerol + Glycerol-3-phosphate ⇌ Phosphatidylglycerophosphate dihexadecanoyl + CMP | cytosol | 2.7.8.5 | - | -
rxn08797_c: Lysophospholipase L1 (2-acylglycerophosphotidate, n-C14:0) (periplasm) | 1-tetradecanoyl-sn-glycerol 3-phosphate + H2O ⇌ Myristic acid + H+ + Glycerol-3-phosphate | cytosol | 3.1.1.5 | - | -
rxn09145_c: Phospholipase A2 (phosphatidate, n-C14:0) (periplasm) | H2O + 1,2-ditetradecanoyl-sn-glycerol 3-phosphate ⇌ 2 H+ + Myristic acid + 1-tetradecanoyl-sn-glycerol 3-phosphate | cytosol | 3.1.1.4 | - | -
rxn09126_c: Phospholipase A1 (phosphatidate, n-C16:0) (periplasm) | H2O + 1,2-dihexadecanoyl-sn-glycerol 3-phosphate ⇌ H+ + Palmitate + 2-hexadecanoyl-sn-glycerol 3-phosphate | cytosol | 3.1.1.32 | - | -
rxn10106_c: Fatty acid oxidation (octadecanoate) | 8 NADH + PPi + AMP + 9 Acetyl-CoA + 9 H+ + 8 FADH2 → ocdca + 8 H2O + ATP + 8 NAD + 9 CoA + 8 FAD | cytosol | - | - | -
rxn08815_c: Lysophospholipase L1 (2-acylglycerophosphoglycerol, n-C18:0) (periplasm) | 1-Acyl-sn-glycero-3-phosphoglycerol octadecanoyl + H2O ⇌ H+ + ocdca + Glycerophosphoglycerol | cytosol | 3.1.1.5 | - | -
rxn09163_c: Phospholipase A2 (phosphatidylglycerol, n-C18:0) (periplasm) | H2O + Phosphatidylglycerol dioctadecanoyl ⇌ H+ + ocdca + 1-Acyl-sn-glycero-3-phosphoglycerol octadecanoyl | cytosol | 3.1.1.4 | - | -
rxn10105_c: Fatty acid oxidation (tetradecanoate) | 6 NADH + PPi + AMP + 7 Acetyl-CoA + 7 H+ + 6 FADH2 → 6 H2O + ATP + 6 NAD + 7 CoA + 6 FAD + Myristic acid | cytosol | - | - | -
rxn08295_c: diacylglycerol kinase (n-C14:0) | 1,2-Diacyl-sn-glycerol ditetradecanoyl + ATP ⇌ 1,2-ditetradecanoyl-sn-glycerol 3-phosphate + ADP | cytosol | 2.7.1.107 | - | -
rxn08200_c: CDP-Diacylglycerol pyrophostatase (n-C14:0) | CDP-1,2-ditetradecanoylglycerol + H2O ⇌ CMP + H+ + 1,2-ditetradecanoyl-sn-glycerol 3-phosphate | cytosol | 3.6.1.26 | - | -
rxn10281_c: myristoyl-UDP-glucosyltransferase (monoglucosyl) | UDP-glucose + 1,2-Diacyl-sn-glycerol ditetradecanoyl ⇌ UDP + Monoglucosyl-1,2 dimyristoylglycerol | cytosol | - | - | -
rxn10272_c: myristoyl-UDP-glucosyltransferase (diglucosyl) | UDP-glucose + Monoglucosyl-1,2 dimyristoylglycerol ⇌ UDP + Diglucosyl-1,2 dimyristoylglycerol | cytosol | - | - | -
dna_rxn: DNA replication | dATP + 0.5 dCTP + TTP + 0.5 dGTP + 4 ATP + H2O → DNA replication + 4 ADP + 4 Phosphate + PPi | cytosol | - | - | -
rxn23024_c: Pyridoxal 5'-Phosphate Synthase (Glutamine Hydrolyzing) | NH3 + ribose-5-phosphate + Glyceraldehyde3-phosphate → 4 H2O + Phosphate + Pyridoxal phosphate + H+ | cytosol | 4.3.3.6 | - | -
rxn11204_c: Aminotransferase | L-Tryptophan + 4-methylthio 2-oxobutyrate → L-Methionine + p-hydroxyphenylpyruvate | cytosol | - | - | -
rxn18910_c: Sodium Pump | H2O [extracellular] + 2 K+ [extracellular] + 3 Na+ [extracellular] + ATP [cytosol] ⇌ ADP [cytosol] + Phosphate [cytosol] + H+ [cytosol] + 2 K+ [cytosol] + 3 Na+ [cytosol] | several | 3.6.3.9, 7.2.2.l | - | -
rxn09180_c: protoporphyrinogen oxidase (anaerobic) | 3 Fumarate + ProtoporphyrinogenIX ⇌ 3 Succinate + Protoporphyrin | cytosol | 1.3.3.4 | - | -
rxn06477_c: rxn06477 | Cycloartenol ⇌ Zymosterol | cytosol | - | - | -
rxn03190_c: rxn03190 | Zymosterol + 2 CO2 → 6 NADPH + 6 O2 + 6 H+ | cytosol | 1.1.1.170, 1.1.1.270, 1.14.13.72 | - | -
rxn08202_c: CDP-Diacylglycerol pyrophostatase (n-C16:0) | CDP-1,2-dihexadecanoylglycerol + H2O ⇌ CMP + H+ + 1,2-dihexadecanoyl-sn-glycerol 3-phosphate | cytosol | 3.6.1.26 | - | -
rxn09065_c: Phosphatidate phosphatase (n-C16:0) | 1,2-dihexadecanoyl-sn-glycerol 3-phosphate + H2O ⇌ Phosphate + H+ + 1,2-Diacyl-sn-glycerol dihexadecanoyl | cytosol | 3.1.3.4 | - | -
rxn10280_c: palmitoyl-UDP-glucosyltransferase (monoglucosyl) | 1,2-Diacyl-sn-glycerol dihexadecanoyl + UDP-glucose ⇌ Monoglucosyl-1,2 dipalmitoylglycerol + UDP | cytosol | - | - | -
rxn10271_c: palmitoyl-UDP-glucosyltransferase (diglucosyl) | UDP-glucose + Monoglucosyl-1,2 dipalmitoylglycerol ⇌ UDP + Diglucosyl-1,2 dipalmitoylglycerol | cytosol | - | - | -
rxn43310_c | H2O2 → O2 + 2 GSH | cytosol | 1.8.3.3 | - | -
rxn13994_c: AMP,sulfite:(acceptor) oxidoreductase | AMP + 2 Cytochrome c3+ + Selenite ⇌ Adenylylselenate + 2 Cytochrome c2+ | cytosol | 1.8.99.2 | ddl:Desdi_1497 | -
rxn33884_c: Cytochrome C Oxidase | O2 + 4 H+ + 4 Cytochrome c2+ ⇌ 2 H2O + 4 Cytochrome c3+ | cytosol | 1.7.2.1, 1.9.3.1 | hhy:Halhy_4875 | -
rxn03372_c: ATP:adenylylsulfate 3'-phosphotransferase | ATP + Adenylylselenate ⇌ 3'-Phosphoadenylylselenate + ADP + H+ | cytosol | 2.7.1.25 | nde:NIDE0411 or aar:Acear_2132 or keu:S101446_01006 or fer:FNB15_04195 or azc:AZC_0928 | -

Genes: phy:AJ81_04495, fse:DI487_00685, pmz:HMPREF0659_A6647, tnp:Tnap_0897, pmz:HMPREF0659_A5043, fau:Fraau_3286, lgo:JCM16774_2279, lagg:B0E33_10030, pmz:HMPREF0659_A6331, stq:Spith_2022, tbe:Trebr_1915, neo:CYG48_15155, pmz:HMPREF0659_A5818, ssr:SALIVB_1124, pmz:HMPREF0659_A7407, lys:LBYS11_15145, agd:FRZ59_04470, aso:SFBmNL_00249, btn:BTF1_32901, afla:FHG64_01435, pmz:HMPREF0659_A5966, pje:CRM71_08050, pmz:HMPREF0659_A5965, pje:CRM71_05375, pmz:HMPREF0659_A6380, pmz:HMPREF0659_A5964, pmz:HMPREF0659_A6741, mtu:Rv0806c, rub:GBA63_06950, bvs:BARVI_07710, thc:TCCBUS3UF1_17280, pru:PRU_2231, alq:C7Y71_004010, cpi:Cpin_4289, coo:CCU_24920, atm:ANT_22050, mfo:Metfor_0144, pmz:HMPREF0659_A5946, rhj:HZY79_12550, psf:PSE_3210, pje:CRM71_04480, pmz:HMPREF0659_A6353, pmz:HMPREF0659_A5993, pmz:HMPREF0659_A6111, pfla:Pflav_073950, pmz:HMPREF0659_A5865, kst:KSMBR1_2007, dal:Dalk_2742, agv:OJF2_64560, hni:W911_04430, pmz:HMPREF0659_A6687, tam:Theam_0166, tjr:TherJR_1765, gsb:GSUB_10625, cpaf:C6V80_04745, acum:C9E88_007845, din:Selin_1921, sse:Ssed_3767, rpc:RPC_0660, asu:Asuc_1687, arca:HC352_08700, lrs:PX52LOC_03356, pmz:HMPREF0659_A7183, pmz:HMPREF0659_A7262, alus:STSP2_02529, poc:NCTC13071_02040, pmz:HMPREF0659_A6982, pmz:HMPREF0659_A6062, pmz:HMPREF0659_A6875, pmz:HMPREF0659_A5525, pfus:ADJ77_05655, pcx:LPB68_14765, pmz:HMPREF0659_A6089, bdc:DOE51_04470, dko:I596_1425, dsf:UWK_00711, pmz:HMPREF0659_A6948, pmz:HMPREF0659_A6961, pmz:HMPREF0659_A6708, ddl:Desdi_1497, sure:SporoP32a_09250, pmz:HMPREF0659_A6886, mpy:Mpsy_0733, nde:NIDE0411, aar:Acear_2132, keu:S101446_01006, fer:FNB15_04195, azc:AZC_0928, btho:Btheta7330_03208, pmz:HMPREF0659_A6955, pje:CRM71_00720, gct:GC56T3_2854, pje:CRM71_05000, pmz:HMPREF0659_A5845, pmz:HMPREF0659_A6168, pje:CRM71_03185, rmc:RMONA_03735, rum:CK1_05510, tpi:TREPR_3204, mana:MAMMFC1_02625, ppsy:AOC04_12150, bvs:BARVI_10620, pmz:HMPREF0659_A6322, gfo:GFO_2283, nga:Ngar_c06000, nev:NTE_03038, pmz:HMPREF0659_A6253, hhy:Halhy_4875, vcl:VCLMA_A1440, pmz:HMPREF0659_A5128, pfus:ADJ77_05985, pje:CRM71_05650, hmr:Hipma_1303, pmz:HMPREF0659_A5537, vam:C4F17_04940, this:HZT40_01845, boa:Bovatus_01321, pmz:HMPREF0659_A5100, ctc:CTC_01387, pmz:HMPREF0659_A7120